One subsystem of filtered-Reactions.tbl (DriesClose/Validation-PaRMMoSaHN), a genome-scale metabolic model of an organism or community that the file does not name: 7 reactions and 9 genes.

reaction | equation | compartment | EC | gene rule | PMID
ATP:L-aspartate 4-phosphotransferase | ATP + L-Aspartate ⇌ ADP + 4-Phospho-L-aspartate | cytosol | 2.7.2.4 | NOEMGP_10365 | -
L-Aspartate-4-semialdehyde:NADP+ oxidoreductase (phosphorylating) | Phosphate + NADP + L-Aspartate4-semialdehyde ⇌ H+ + NADPH + 4-Phospho-L-aspartate | cytosol | 1.2.1.11 | NOEMGP_01445 | -
L-Aspartate-4-semialdehyde hydro-lyase (adding pyruvate and cyclizing) | Pyruvate + L-Aspartate4-semialdehyde → H+ + H2O + (2S,4S)-4-Hydroxy-2,3,4,5-tetrahydrodipicolinate | cytosol | 4.3.3.7, 4.2.1.52 | NOEMGP_04640 or NOEMGP_14890 | -
2,3,4,5-Tetrahydrodipicolinate:NAD+ oxidoreductase | H+ + NADH + (2S,4S)-4-Hydroxy-2,3,4,5-tetrahydrodipicolinate → H2O + NAD + tetrahydrodipicolinate | cytosol | 1.17.1.8, 1.3.1.26 | NOEMGP_04635 | -
2,3,4,5-Tetrahydrodipicolinate:NADP+ oxidoreductase | H+ + NADPH + (2S,4S)-4-Hydroxy-2,3,4,5-tetrahydrodipicolinate → H2O + NADP + tetrahydrodipicolinate | cytosol | 1.17.1.8, 1.3.1.26 | NOEMGP_04635 | -
LL-2,6-Diaminoheptanedioate 2-epimerase | LL-2,6-Diaminopimelate ⇌ meso-2,6-Diaminopimelate | cytosol | 5.1.1.7 | NOEMGP_09090 or NOEMGP_09380 or NOEMGP_18755 | -
LL-2,6-diaminoheptanedioate:2-oxoglutarate aminotransferase | 2-Oxoglutarate + LL-2,6-Diaminopimelate → H+ + H2O + L-Glutamate + tetrahydrodipicolinate | cytosol | 2.6.1.83 | NOEMGP_09080 | -

Subsystem: L-lysine biosynthesis VI